One subsystem of 2775506928_genes (wtscott31/megasphaera-mjr8396c-gem), a genome-scale metabolic model of an organism or community that the file does not name: 21 reactions and 21 genes.

- ATP + L-Tyrosine + tRNA(Tyr) <-> PPi + H+ + AMP + L-Tyrosyl-tRNA(Tyr) in the cytosol. L-Tyrosine:tRNA(Tyr) ligase (AMP-forming) (EC 6.1.1.1), encoded by 2776383330.
- ATP + L-Alanine + tRNA(Ala) <-> PPi + H+ + AMP + L-Alanyl-tRNA in the cytosol. L-Alanine:tRNA(Ala) ligase (AMP-forming) (EC 6.1.1.7), encoded by 2776383312.
- ATP + L-Arginine + tRNA(Arg) <-> PPi + H+ + AMP + L-Arginyl-tRNA in the cytosol. L-Arginine:tRNA(Arg) ligase (AMP-forming) (EC 6.1.1.19), encoded by 2776381537.
- ATP + L-Aspartate + tRNA(Asn) -> PPi + H+ + AMP + Asp-tRNA(Asn) in the cytosol. L-Aspartate:tRNAAsn ligase (AMP-forming) (EC 6.1.1.23), encoded by 2776382160.
- ATP + L-Asparagine + tRNA(Asn) <-> PPi + H+ + AMP + Asn-tRNA(Asn) in the cytosol. L-Asparagine:tRNA(Asn) ligase (AMP-forming) (EC 6.1.1.22), no gene assigned.
- ATP + L-Cysteine + tRNA(Cys) <-> PPi + H+ + AMP + L-Cysteinyl-tRNA(Cys) in the cytosol. L-Cysteine:tRNA(Cys) ligase (AMP-forming) (EC 6.1.1.16), encoded by 2776382956.
- ATP + L-Glutamine + tRNA(Gln) <-> PPi + H+ + AMP + Gln-tRNA(Gln) in the cytosol. L-Glutamine:tRNA(Gln) ligase (AMP-forming) (EC 6.1.1.18), encoded by 2776382271.
- ATP + Glycine + tRNA(Gly) -> PPi + H+ + AMP + Glycyl-tRNA(Gly) in the cytosol. Glycine:tRNA(Gly) ligase (AMP-forming) (EC 6.1.1.14), encoded by 2776382214 and 2776382215.
- ATP + L-Histidine + tRNA(His) <-> PPi + H+ + AMP + L-Histidyl-tRNA(His) in the cytosol. L-Histidine:tRNA(His) ligase (AMP-forming) (EC 6.1.1.21), encoded by 2776382159.
- ATP + L-Isoleucine + tRNA(Ile) -> PPi + H+ + AMP + L-Isoleucyl-tRNA(Ile) in the cytosol. L-Isoleucine:tRNA(Ile) ligase (AMP-forming) (EC 6.1.1.5), encoded by 2776381750 or 2776382438.
- ATP + L-Leucine + tRNA(Leu) <-> PPi + H+ + AMP + L-Leucyl-tRNA in the cytosol. L-Leucine:tRNA(Leu) ligase (AMP-forming) (EC 6.1.1.4), encoded by 2776381645 or 2776381750.
- ATP + L-Methionine + tRNA(Met) <-> PPi + H+ + AMP + L-Methionyl-tRNA in the cytosol. L-Methionine:tRNAMet ligase (AMP-forming) (EC 6.1.1.10), encoded by 2776381485.
- ATP + L-Phenylalanine + tRNA(Phe) <-> PPi + H+ + AMP + L-Phenylalanyl-tRNA(Phe) in the cytosol. L-Phenylalanine:tRNA(Ala) ligase (AMP-forming) (EC 6.1.1.20), encoded by 2776383302 and 2776383303.
- ATP + L-Proline + tRNA(Pro) <-> PPi + 2 H+ + AMP + L-Prolyl-tRNA(Pro) in the cytosol. L-Proline:tRNA(Pro) ligase (AMP-forming) (EC 6.1.1.15), encoded by 2776383129.
- ATP + L-Serine + tRNA(Ser) <-> PPi + 2 H+ + AMP + L-Seryl-tRNA(Ser) in the cytosol. L-Serine:tRNA(Ser) ligase (AMP-forming) (EC 6.1.1.11), encoded by 2776381999.
- ATP + L-Threonine + tRNA(Thr) <-> PPi + 2 H+ + AMP + L-Threonyl-tRNA(Thr) in the cytosol. L-Threonine:tRNA(Thr) ligase (AMP-forming) (EC 6.1.1.3), encoded by 2776381650.
- ATP + L-Tryptophan + tRNA(Trp) -> PPi + H+ + AMP + L-Tryptophanyl-tRNA(Trp) in the cytosol. L-Tryptophan -tRNA(Trp) ligase (AMP-forming) (EC 6.1.1.2), encoded by 2776382446.
- ATP + L-Valine + tRNA(Val) <-> PPi + H+ + AMP + L-Valyl-tRNA(Val) in the cytosol. L-Valine:tRNAVal ligase (AMP-forming) (EC 6.1.1.9), encoded by 2776381750 or 2776382438.
- ATP + L-Aspartate + tRNA(Asp) <-> PPi + H+ + AMP + L-Aspartyl-tRNA(Asp) in the cytosol. L-Aspartate:tRNA(Asp) ligase (AMP-forming) (EC 6.1.1.23), encoded by 2776382160.
- ATP + L-Glutamate + tRNA-Glu -> PPi + H+ + AMP + L-Glutamyl-tRNA-Glu in the cytosol. L-Glutamate:tRNA(Glu) ligase (AMP-forming) (EC 6.1.1.17), encoded by 2776382957.
- ATP + L-Lysine + tRNA(Lys) <-> PPi + H+ + AMP + L-Lysine-tRNA (Lys) in the cytosol. Lysyl-tRNA synthetase (EC 6.1.1.6), encoded by 2776381561.

Subsystem: tRNA charging